Lreu_ra_me (Lactobacillus_reuteri_MM41A_GEM): UMP biosynthesis III
Organism: Limosilactobacillus reuteri
6 reactions and 9 genes.

1. dihydroorotase;dihydrooratase
   (S)-dihydroorotate + H2O <=> N-carbamoyl-L-aspartate + H+  (unknownCompartment1)
   Genes: MBLCLPDI_00130

2. aspartate carbamoyltransferase;aspartate transcarbamylase
   carbamoyl phosphate + L-aspartate <=> N-carbamoyl-L-aspartate + H+ + phosphate  (unknownCompartment1)
   Genes: MBLCLPDI_00129

3. carbamoyl phosphate synthase;carbamoyl-phosphate synthetase;carbamoyl phosphate synthetase;glutamine-dependent carbamoyl-phosphate synthase;carbamoyl-phosphate synthase (glutamine-hydrolysing)
   2 ATP + L-glutamine + hydrogencarbonate + H2O => 2 ADP + carbamoyl phosphate + L-glutamate + 2 H+ + phosphate  (unknownCompartment1)
   Genes: MBLCLPDI_00090 or MBLCLPDI_00091 or MBLCLPDI_01017 or MBLCLPDI_01018

4. orotidine-5'-phosphate decarboxylase;orotidine 5'-phosphate decarboxylase
   orotidine 5'-phosphate + H+ => CO2 + UMP  (unknownCompartment1)
   Genes: MBLCLPDI_00132

5. dihydroorotate dehydrogenase
   (S)-dihydroorotate + NAD+ => NADH + orotate + H+  (unknownCompartment1)
   Genes: MBLCLPDI_00131

6. orotate phosphoribosyltransferase
   orotidine 5'-phosphate + diphosphate <=> orotate + 5-phospho-alpha-D-ribose 1-diphosphate  (unknownCompartment1)
   Genes: MBLCLPDI_00133